AGORA 1.03 Mesorhizobium loti MAFF303099: Ascorbate and aldarate metabolism
Organism: Mesorhizobium loti MAFF303099
5 reactions and 7 genes.

1. L-Arabinonate hydro-lyase
   L-Arabinonate <=> 2-Dehydro-3-deoxy-L-pentonate + H2O  (cytosol)
   Genes: g.571.peg.5145

2. 2-Dehydro-3-deoxy-L-arabinonate hydro-lyase
   2-Dehydro-3-deoxy-L-pentonate => 2,5-Dioxopentanoate + H2O  (cytosol)
   Genes: g.571.peg.3772 or g.571.peg.4570

3. galactarate dehydratase, EC 4.2.1.42
   D-Galactarate => 5-Dehydro-4-deoxy-D-glucarate + H2O  (cytosol)
   Genes: g.571.peg.5843 or g.571.peg.3999 or g.571.peg.5501

4. 5-dehydro-4-deoxyglucarate aldolase, EC 4.1.2.20
   5-Dehydro-4-deoxy-D-glucarate => 2-Hydroxy-3-oxopropanoate + pyruvate  (cytosol)
   Genes: g.571.peg.5903

5. 2-dehydro-3-deoxyglucarate aldolase (EC 4.1.2.20)
   2-Hydroxy-3-oxopropanoate + pyruvate <=> 2-Dehydro-3-deoxy-D-glucarate  (cytosol)
   Genes: g.571.peg.5903

Genes: g.571.peg.3772, g.571.peg.4570, g.571.peg.5903, g.571.peg.5145, g.571.peg.5843, g.571.peg.3999, g.571.peg.5501